Multi-compartment Sulcia-Zinderia-Clastoptera model (na423/symbiosis_Warburg): Leucine Biosynthesis
Organism: an organism or community that the file does not name
6 reactions and 5 genes.

- 3-Methyl-2-oxobutanoate + Acetyl-CoA + H2O => 3-Carboxy-3-hydroxy-4-methylpentanoate + Coenzyme A + H+ in the sulcia. SUL_IPPS (EC 2.3.3.13), encoded by SMCARI_051.
- 3-Carboxy-3-hydroxy-4-methylpentanoate <=> 2-Isopropylmaleate + H2O in the sulcia. SUL_IPPMIb (EC 4.2.1.33), encoded by SMCARI_050 and SMCARI_049.
- 2-Isopropylmaleate + H2O <=> 3-Carboxy-2-hydroxy-4-methylpentanoate in the sulcia. SUL_IPPMIa (EC 4.2.1.33), encoded by SMCARI_049 or SMCARI_050.
- 3-Carboxy-2-hydroxy-4-methylpentanoate + Nicotinamide adenine dinucleotide => 3-Carboxy-4-methyl-2-oxopentanoate + H+ + Nicotinamide adenine dinucleotide - reduced in the sulcia. SUL_IPMD (EC 1.1.1.85), encoded by SMCARI_048.
- 3-Carboxy-4-methyl-2-oxopentanoate + H+ => 4-Methyl-2-oxopentanoate + CO2 in the sulcia. SUL_OMCDC, encoded by SMCARI_048.
- 4-Methyl-2-oxopentanoate + L-Glutamate => 2-Oxoglutarate + L-Leucine in the sulcia. SUL_LEUTAi (EC 2.6.1.42), encoded by SMCARI_114.